Organism: Mus musculus
Category: Metabolic
Propagated by homology from PW040010

Description
A triglyceride (TG, triacylglycerol, TAG, or triacylglyceride) is an ester derived from glycerol and three fatty acids. Triglycerides are the main constituents of body fat in humans and other animals, as well as vegetable fat. They are also present in the blood to enable the bidirectional transference of adipose fat and blood glucose from the liver, and are a major component of human skin oils. (Wikipedia) De novo biosynthesis of triglycerides is also known as the phosphatidic acid pathway, and it is mainly associated with the liver and adipose tissue. All membrane-localized enzymes are coloured dark green in the image. First, dihydroxyacetone phosphate (or glycerone phosphate) from glycolysis is used by the cytosolic enzyme glycerol-3-phosphate dehydrogenase [NAD(+)] to synthesize sn-glycerol 3-phosphate. Second, the mitochondrial outer membrane enzyme glycerol-3-phosphate acyltransferase esterifies an acyl-group to the sn-1 position of sn-glycerol 3-phosphate to form 1-acyl-sn-glycerol 3-phosphate (lysophosphatidic acid or LPA). The next three steps are localized to the endoplasmic reticulum membrane. The enzyme 1-acyl-sn-glycerol-3-phosphate acyltransferase converts LPA into phosphatidic acid (1,2-diacyl-sn-glycerol 3-phosphate) by esterifying an acyl-group to the sn-2 position of the glycerol backbone. Next, magnesium-dependent phosphatidate phosphatase catalyzes the conversion of phosphatidic acid into diacylglycerol. Last, the enzyme diacylglycerol O-acyltransferase synthesizes triacylglycerol from diacylglycerol and a fatty acyl-CoA.

Reactions among these elements
1. Dihydroxyacetone phosphate + NADH => Glycerol 3-phosphate + NAD; catalyst: Glycerol-3-phosphate dehydrogenase [NAD(+)], cytoplasmic (Gpd1)
2. Anteisopentacosanoyl-CoA + Glycerol 3-phosphate => Coenzyme A + LysoPA(a-25:0/0:0); catalyst: Glycerol-3-phosphate acyltransferase (Gpam)
3. LysoPA(a-25:0/0:0) + Octanoyl-CoA => Coenzyme A + PA(a-25:0/8:0); catalyst: 1-Acyl-sn-glycerol-3-phosphate acyltransferase
4. PA(a-25:0/8:0) + Water => DG(a-25:0/8:0/0:0) + Phosphate; catalyst: Phosphatidate phosphatase
5. DG(a-25:0/8:0/0:0) + Isooctadecanoyl-CoA => TG(a-25:0/8:0/i-18:0) + Coenzyme A; catalyst: Diacylglycerol O-acyltransferase

Proteins
Glycerol-3-phosphate dehydrogenase [NAD(+)], cytoplasmic (Gpd1, P13707)

Metabolites
Anteisopentacosanoyl-CoA; Coenzyme A; DG(a-25:0/8:0/0:0); Dihydroxyacetone phosphate; Glycerol 3-phosphate; Hydrogen Ion; Isooctadecanoyl-CoA; LysoPA(a-25:0/0:0); NAD; NADH; Octanoyl-CoA; PA(a-25:0/8:0); Phosphate; TG(a-25:0/8:0/i-18:0); Water

Pathway: De Novo Triacylglycerol Biosynthesis TG(a-25:0/8:0/i-18:0) (PW148630)